Cardiolipin Biosynthesis CL(16:1(9Z)/16:1(9Z)/18:2(9Z,12Z)/18:1(9Z)) (SMP0077755, PW078771)

Organism: Bos taurus
Category: Metabolite Pathway / Metabolic
Propagated by homology from SMP0027557

Steps
1. NADH + Dihydroxyacetone phosphate + Hydrogen Ion => NAD + Glycerol 3-phosphate; catalyst: Glycerol-3-phosphate dehydrogenase [NAD(+)], cytoplasmic (GPD1)
2. Palmitoleyl-CoA + Glycerol 3-phosphate => Coenzyme A + LPA(16:1(9Z)/0:0); catalyst: Dihydroxyacetone phosphate acyltransferase (GNPAT)
3. LPA(16:1(9Z)/0:0) + Palmitoleyl-CoA => Coenzyme A + PA(16:1(9Z)/16:1(9Z)); catalyst: 1-acyl-sn-glycerol-3-phosphate acyltransferase delta (AGPAT4)
4. Transport: PA(16:1(9Z)/16:1(9Z)) [Mitochondrial Outer Membrane] => PA(16:1(9Z)/16:1(9Z)) [Mitochondrial Inner Membrane]
5. Cytidine triphosphate + PA(16:1(9Z)/16:1(9Z)) => CDP-DG(16:1(9Z)/16:1(9Z)) + Pyrophosphate; catalyst: Phosphatidate cytidylyltransferase 2 (CDS2); EC 2.7.7.41
6. CDP-DG(16:1(9Z)/16:1(9Z)) + Glycerol 3-phosphate => Cytidine monophosphate + PGP(16:1(9Z)/16:1(9Z)); catalyst: CDP-diacylglycerol--glycerol-3-phosphate 3-phosphatidyltransferase, mitochondrial (PGS1); EC 2.7.8.5
7. PGP(16:1(9Z)/16:1(9Z)) + Water => PG(16:1(9Z)/16:1(9Z)) + Phosphate; catalyst: Protein tyrosine phosphatase, mitochondrial 1 (PTPMT1)
8. CDP-DG(18:2(9Z,12Z)/18:1(9Z)) + PG(16:1(9Z)/16:1(9Z)) => Cytidine monophosphate + CL(16:1(9Z)/16:1(9Z)/18:2(9Z,12Z)/18:1(9Z)); catalyst: CRLS1 protein (CRLS1)

Linked pathways
Glycolysis via Dihydroxyacetone phosphate

Proteins
Glycerol-3-phosphate dehydrogenase [NAD(+)], cytoplasmic (GPD1, Q5EA88); Phosphatidate cytidylyltransferase 2 (CDS2, A0JNC1); Dihydroxyacetone phosphate acyltransferase (GNPAT, A4IF87); CDP-diacylglycerol--glycerol-3-phosphate 3-phosphatidyltransferase, mitochondrial (PGS1, Q2KJ28); CRLS1 protein (CRLS1, A5PJS7); Protein tyrosine phosphatase, mitochondrial 1 (PTPMT1, Q2NKZ7); 1-acyl-sn-glycerol-3-phosphate acyltransferase delta (AGPAT4, Q5E9R2)

Metabolites
CDP-DG(16:1(9Z)/16:1(9Z)); CDP-DG(18:2(9Z,12Z)/18:1(9Z)); CL(16:1(9Z)/16:1(9Z)/18:2(9Z,12Z)/18:1(9Z)); Coenzyme A; Cytidine monophosphate; Cytidine triphosphate; Dihydroxyacetone phosphate; Glycerol 3-phosphate; Hydrogen Ion; LPA(16:1(9Z)/0:0); NAD; NADH; PA(16:1(9Z)/16:1(9Z)); PG(16:1(9Z)/16:1(9Z)); PGP(16:1(9Z)/16:1(9Z)); Palmitoleyl-CoA; Phosphate; Pyrophosphate; Water

Description
Cardiolipin (CL) is an important component of the inner mitochondrial membrane where it constitutes about 20% of the total lipid composition. It is essential for the optimal function of numerous enzymes that are involved in mitochondrial energy metabolism. (Wikipedia) Cardiolipin biosynthesis occurs mainly in the mitochondria, but there also exists an alternative synthesis route for CDP-diacylglycerol that takes place in the endoplasmic reticulum. This second route may supplement this pathway. All membrane-localized enzymes are coloured dark green in the image. First, dihydroxyacetone phosphate (or glycerone phosphate) from glycolysis is used by the cytosolic enzyme glycerol-3-phosphate dehydrogenase [NAD(+)] to synthesize sn-glycerol 3-phosphate. Second, the mitochondrial outer membrane enzyme glycerol-3-phosphate acyltransferase esterifies an acyl-group to the sn-1 position of sn-glycerol 3-phosphate to form 1-acyl-sn-glycerol 3-phosphate (lysophosphatidic acid or LPA). Third, the enzyme 1-acyl-sn-glycerol-3-phosphate acyltransferase converts LPA into phosphatidic acid (PA or 1,2-diacyl-sn-glycerol 3-phosphate) by esterifying an acyl-group to the sn-2 position of the glycerol backbone. PA is then transferred to the inner mitochondrial membrane to continue cardiolipin synthesis. Fourth, magnesium-dependent phosphatidate cytidylyltransferase catalyzes the conversion of PA into CDP-diacylglycerol. Fifth, CDP-diacylglycerol--glycerol-3-phosphate 3-phosphatidyltransferase synthesizes phosphatidylglycerophosphate (PGP). Sixth, phosphatidylglycerophosphatase and protein-tyrosine phosphatase dephosphorylates PGP to form phosphatidylglycerol (PG). Last, cardiolipin synthase catalyzes the synthesis of cardiolipin by transferring a phosphatidyl group from a second CDP-diacylglycerol to PG. It requires a divalent metal cation cofactor.

References
PMID 22409430, PMID 16305752, PMID 19393038